One subsystem of 2702.170 (emmamglass/Gardnerella_Pangenome), a genome-scale metabolic model of Gardnerella vaginalis: 6 reactions and 9 genes.
The model file names no subsystems; reactions are grouped by the subsystem or pathway that their identifiers have in BiGG, VMH, KEGG or MetaCyc, so a group may be only a fragment of its pathway.
Identifiers like gvh:HMPREF9231_0240 are KEGG genes, often of other species, which seem to stand in for this genome's matching genes.

reaction | equation | compartment | EC | gene rule | PMID
Acetaldehyde Dehydrogenase (Acetylating) | CoA + Acetaldehyde + NAD <-> Acetyl-CoA + NADH + H+ | cytosol | 1.2.1.10 | gvh:HMPREF9231_0240 | -
2-phenylacetamide amidohydrolase | 2-Phenylacetamide + H2O + H+ <-> PACT + NH3 | cytosol | 3.5.1.4 | vei:Veis_0353 or lagg:B0E33_10030 | -
Phenylacetate-Coa Ligase | ATP + CoA + PACT -> Phenylacetyl-CoA + PPi + AMP + 2 H+ | cytosol | 6.2.1.30 | dalk:DSCA_28400 or dwd:DSCW_47150 | -
Phenylalanine Transaminase | Phenylpyruvate + L-Glutamate <-> L-Phenylalanine + 2-Oxoglutarate | cytosol | 2.6.1.1, 2.6.1.5, 2.6.1.57 | gvh:HMPREF9231_0222 or gvg:HMPREF0421_20325 | -
N-Benzoylglycine amidohydrolase | Hippurate + H2O <-> Glycine + Benzoate | cytosol | 3.5.1.32 | spe:Spro_3206 | -
Phenylpyruvate keto-enol-isomerase | Phenylpyruvate <-> enol-Phenylpyruvate | cytosol | 5.3.2.1 | nop:Nos7524_1812 | -

Subsystem: Phenylalanine metabolism